One subsystem of Path2Models BMID000000140265, a genome-scale metabolic model of Leuconostoc gasicomitatum (strain DSM 15947 / CECT 5767 / JCM 12535 / LMG 18811 / TB1-10): 2 reactions and 1 gene.
The model assigns no subsystems; reactions are grouped by the KEGG pathway of their KEGG reaction, so a group may be only a fragment of its pathway. Arrows are two-way because the pipeline did not curate directions.

1. L-Phenylalanine:2-oxoglutarate aminotransferase, EC 2.6.1.1, 2.6.1.24, 2.6.1.42, 2.6.1.5, 2.6.1.57, 2.6.1.58, 2.6.1.60, 2.6.1.7, 2.6.1.9
   2-oxoglutarate + L-phenylalanine <-> keto-phenylpyruvate + L-glutamate  (intracellular)
   Genes: hisC [LEGAS_0631]

2. L-phenylalanine:pyruvate aminotransferase, EC 2.6.1.58
   pyruvate + L-phenylalanine <-> keto-phenylpyruvate + L-alanine zwitterion  (intracellular)
   Genes: hisC [LEGAS_0631]

Subsystem: Tropane, piperidine and pyridine alkaloid biosynthesis